Purine synthesis in Acinetobacter baumannii Naval 57
Subsystem of AGORA2 Acinetobacter baumannii Naval 57, a genome-scale metabolic model of Acinetobacter baumannii Naval 57, version 2.01. It holds 12 reactions and 10 genes.

1. adenylsuccinate lyase, EC 4.3.2.2
   N6-(1,2-Dicarboxyethyl)-AMP <-> AMP + Fumarate  (cytosol)
   Genes: ACINNAV57_RS15560
   Rhea 16856; KEGG R01083; MetaNetX MNXR95493

2. adenylosuccinate lyase, EC 4.3.2.2
   (S)-2-[5-Amino-1-(5-phospho-D-ribosyl)imidazole-4-carboxamido]succinate <-> 5-Amino-1-(5-Phospho-D-ribosyl)imidazole-4-carboxamide + Fumarate  (cytosol)
   Genes: ACINNAV57_RS15560
   MetaNetX MNXR95494

3. Phosphoribosylaminoimidazolecarboxamide Formyltransferase, EC 2.1.2.3
   10-Formyltetrahydrofolate + 5-Amino-1-(5-Phospho-D-ribosyl)imidazole-4-carboxamide <-> 5-Formamido-1-(5-phospho-D-ribosyl)imidazole-4-carboxamide + 5,6,7,8-Tetrahydrofolate  (cytosol)
   Genes: 903927.3.1850_12.peg
   Rhea 22195; KEGG R04560; MetaNetX MNXR95639

4. IMP Cyclohydrolase, EC 2.1.2.3, 3.5.4.10
   H2O + IMP <-> 5-Formamido-1-(5-phospho-D-ribosyl)imidazole-4-carboxamide  (cytosol)
   Genes: 903927.3.1850_12.peg
   Rhea 18448; KEGG R01127; MetaNetX MNXR100783

5. Glutamine Phosphoribosyldiphosphate Amidotransferase, EC 2.4.2.14
   L-glutamine + H2O + 5-Phospho-alpha-D-ribose 1-diphosphate -> L-glutamate + Diphosphate + 5-Phospho-beta-D-ribosylamine  (cytosol)
   Genes: 903927.3.1788.peg
   Rhea 14908; KEGG R01072; MetaNetX MNXR100287

6. phosphoribosylglycinamide synthetase, EC 6.3.4.13
   ATP + Glycine + 5-Phospho-beta-D-ribosylamine -> ADP + N1-(5-Phospho-D-ribosyl)glycinamide + H+ + phosphate  (cytosol)
   Genes: 903927.3.1849.peg
   MetaNetX MNXR69784

7. phosphoribosylglycinamide formyltransferase, irreversible, EC 2.1.2.2
   10-Formyltetrahydrofolate + N1-(5-Phospho-D-ribosyl)glycinamide -> N2-Formyl-N1-(5-phospho-D-ribosyl)glycinamide + H+ + 5,6,7,8-Tetrahydrofolate  (cytosol)
   Genes: 903927.3.2301_3.peg
   MetaNetX MNXR2551

8. Phosphoribosylformylglycinamidine Synthase, EC 6.3.5.3
   ATP + N2-Formyl-N1-(5-phospho-D-ribosyl)glycinamide + L-glutamine + H2O -> ADP + 2-(Formamido)-N1-(5-phospho-D-ribosyl)acetamidine + L-glutamate + H+ + phosphate  (cytosol)
   Genes: 903927.3.2278_5_6.peg or 903927.3.2278_5_6.peg
   MetaNetX MNXR103165

9. phosphoribosylaminoimidazole synthase, EC 6.3.3.1
   ATP + 2-(Formamido)-N1-(5-phospho-D-ribosyl)acetamidine -> ADP + 5-amino-1-(5-phospho-D-ribosyl)imidazole + 2 H+ + phosphate  (cytosol)
   Genes: 903927.3.2300_8.peg
   MetaNetX MNXR103157

10. Phosphoribosylaminoimidazole carboxylase, EC 4.1.1.21
   5-amino-1-(5-phospho-D-ribosyl)imidazole + ATP + Bicarbonate -> 5-amino-1-(5-phospho-D-ribosyl)imidazole-4-carboxylate + ADP + H+ + phosphate  (cytosol)
   Genes: 903927.3.2880_9.peg
   MetaNetX MNXR79878

11. phosphoribosylaminoimidazolesuccinocarboxamide synthase, EC 6.3.2.6
   5-amino-1-(5-phospho-D-ribosyl)imidazole-4-carboxylate + L-aspartate + ATP -> (S)-2-[5-Amino-1-(5-phospho-D-ribosyl)imidazole-4-carboxamido]succinate + ADP + H+ + phosphate  (cytosol)
   Genes: 903927.3.1263_10.peg
   MetaNetX MNXR103158

12. GAR transformylase-T, EC 2.1.2.-
   ATP + Formate + N1-(5-Phospho-D-ribosyl)glycinamide -> ADP + N2-Formyl-N1-(5-phospho-D-ribosyl)glycinamide + H+ + phosphate  (cytosol)
   Genes: ACINNAV57_RS18805
   MetaNetX MNXR2552